P3_E10 (Mvgnu/glyclact): Exchange and demand reactions
Organism: an organism or community that the file does not name
467 reactions.

Boundary reactions, extracellular space, both ways: (S)-Propane-1,2-diol; 1,4-alpha-D-glucan; 1,5-Diaminopentane; 2',3'-Cyclic AMP; 2',3'-Cyclic CMP; 2',3'-Cyclic GMP; 2',3'-Cyclic UMP; 2,3-diaminopropionate; 2,5-diketo-D-gluconate; Meso-2,6-Diaminoheptanedioate; 2-Aminoethylphosphonate; 2-Dehydro-3-deoxy-D-gluconate; 2-Dehydro-D-gluconate; 2 Hydroxymethyl phenol; N 2 methyl 3 5 dinitrophenyl 4 methyl 3 5 dinitroaniline; 2 methylbutyraldehyde; 2-Oxobutanoate; D-Glycerate 2-phosphate; 2-Phosphoglycolate; 3,4-Dihydroxybenzoate; 3,4-Dihydroxyphenylacetaldehyde; N N bis 3 5 dinitrotolyl amine; 3 AMP; 3 CMP; Guanosine 3 phosphate; 3-hydroxycinnamic acid; 3 Hydroxyphenylacetic acid C8H8O3; 3-(3-hydroxy-phenyl)propionate; 3-Methylbutanoic acid; 3-Phospho-D-glycerate; 3 UMP; 4-Aminobutanoate; 4-aminobenzoyl-glutamate; 4-Hydroxy-benzyl alcohol; 4-Hydroxybenzaldehyde; 4-Hydroxybenzoate; 4 Hydroxyphenylacetic acid C8H8O3; 4-Hydroxyphenylacetaldehyde; 4-Hydroxyphenylacetate; Trans 4 Hydroxy L proline; 4-Hydroxy-L-threonine; 4 Oxopentanoate; 5-Dehydro-D-gluconate; 5'-deoxyribose; 5-Methylthio-D-ribose; 6 Aminopenicillanic acid; 6 acetylthiohexanoic acid; 6-Hydroxynicotinate; L-alanine-D-glutamate-meso-2,6-diaminoheptanedioate-D-alanine; L-alanine-D-glutamate-meso-2,6-diaminoheptanedioate; L-alanine-D-glutamate; L-alanine-L-glutamate; L-Cysteate; 3 Hydroxy 4Z decenic acid; 3 Hydroxy 6acetylthiohexanoic acid; 3 hydroxynonanoic acid; 3 hydroxyoctanoic acid; 3 Hydroxyphenylbutanoic acid; 3 Hydroxy 10 phenyldecanoic acid; 3 Hydroxy 7 phenylheptanoic acid; 3 Hydroxy 6 phenylhexanoic acid; 3 Hydroxy 9 phenylnonanoic acid; 3 Hydroxy 8 phenyloctanoic acid; 3 Hydroxy 5 phenylpentanoic acic; 4-aminobenzoate-glutamate; D-Arabitol; Acetate; Acetoacetate; Acetaldehyde; N-Acetyl-D-galactosamine 1-phosphate; N-Acetyl-D-galactosamine; N-Acetyl-D-glucosamine 1-phosphate; N-Acetyl-D-glucosamine; N-Acetyl-D-mannosamine; N-Acetylmuramate; N-Acetylneuraminate; Cis-Aconitate; O-Acetyl-L-serine; R Acetoin; Acetamide; Adenine; Adenosine; Agmatine; 2-Oxoglutarate; Beta-Alanine; Ala L asp L; Ala L glu L; Ala-L-Thr-L; D-Alanine; L-Alanine; Ala-Gln; Ala-His; Ala-Leu; D-Alanyl-D-alanine; L-alanylglycine; D-Allose; Allantoin; AMP; N-Acetyl-D-glucosamine(anhydrous)N-Acetylmuramic acid; Ampicillin; D Arabinose; L-Arabinose; Arbutin 6-phosphate; Arbutin; L-Arginine; L-Ascorbate; L-Asparagine; Arsenite; Arsenate; L-Aspartate; Beta alanylL alanine; Beta alanyl beta alanine; Beta alanylL glycine; Beta alanylL leucine; Beta Alaninamide; Biotin; Butanol; Butyrate (n-C4:0); Butanesulfonate; Butanesulfonate; Benzoate; Benzaldehyde; Benzyl alcohol; Calcium; L-Carnosine; Cadmium; Cellobiose; Cys Gly; Choline; Choline sulfate; Chorismate; N,N'-diacetylchitobiose; Citrate; Chloride; Chloramphenicol; Carboxymycobactin T (R=8 carbon, final carbon is carboxyl group); CMP; CO2; Co2+; Coniferol; Creatine cytosol; L-Carnitine; Chromate; Cytosine; Copper; Cu+; Hydrogen cyanide; Cyanate; D-Cysteine; L-Cysteine.

Boundary reactions, extracellular space, both ways: Cytidine; Deoxyadenosine; DAMP; Decanoate (n-C10:0); DCMP; Deoxycytidine; Dodecanoate (n-C12:0); DGMP; Deoxyguanosine; Dihydroxyacetone; DIMP C10H12N4O7P; Deoxyinosine; Dimethyl sulfide; Dimethyl sulfone; Dimethyl sulfoxide; Dopamine; Doxorubicin; Deoxyribose; DTMP; DUMP; Deoxyuridine; 1-deoxy-D-xylulose; Enterochelin; Ethanolamine; Ethanesulfonate; Ethanesulfonate; Ethanol; D-Fructose 6-phosphate; Flavin adenine dinucleotide oxidized; Formaldehyde; Iron(III) chelated carboxymycobactin T (R=8 carbon, final carbon is carboxyl group); Fe2+; Iron (Fe3+); Fe(III)dicitrate; 2-3-dihydroxybenzoylserine trimer-Fe-III; Ferric 2,3-dihydroxybenzoylserine; Ferrypyoverdine P putida KT2440 specific; Fe-enterobactin; Generic ferrioxamine-Fe-III; Ferroxamine minus Fe(3); Ferulate; FMN C17H19N4O9P; Formate; Formamide; D-Fructose; Fructoselysine; D-Fructuronate; L-Fucose; L-fuculose; Fumarate; Fusidic acid; D-Glucose 1-phosphate; Sn-Glycero-3-phosphocholine; Sn-Glycero-3-phosphoethanolamine; Glycerophosphoglycerol; Sn-Glycero-3-phospho-1-inositol; Glycerophosphoserine; D-Glucose 6-phosphate; Alpha-D-Galactose 1-phosphate; Beta D-Galactose; D-Galactose; D Galactosamine C6H13NO5; D-Galactarate; D-Galactonate; L-Galactonate; Galactitol; D-Galacturonate; D-Glucosamine 6-phosphate; D-Glucosamine; Gamma-butyrobetaine; GDP; D-Glucose; D Gluconate; D-Gluconate; D-Glucarate; D-Glucuronate 1-phosphate; D-Glucuronate; L-Glutamine; L-Glutamate; Gly asn L; Gly asp L; Gly-Cys; Glycine; Gly-Gln; Gly glu L; Gly-Leu; Gly-Met; Gly-Phe; Gly pro L C7H12N2O3; Gly-Tyr; D-Glyceraldehyde; Glycine betaine; Glycerol 2-phosphate; Glycerol 3-phosphate; (R)-Glycerate; Glycerol; Glycolate; Glycylglycine; GMP; Guanosine; Reduced glutathione; GTP; Guanine; L-gulonate; Hydrogen; Hydrogen peroxide; H2O; Hydrogen sulfide; H+; Hydroxylamine; Bicarbonate; Hexadecanoate (n-C16:0); Hexadecenoate (n-C16:1); Hexanesulfonate; Mercury charged 2; L-Histidine; L-Homoserine; Heptanoate; Hydroquinone; Hexanoate (n-C6:0); Hypoxanthine; Isobutyrate; Isobutanol; Isocitrate; Indole 3 acetaldehyde; L-Idonate; L-Isoleucine; IMP; Indole 3 acetate; Indole; Myo-Inositol; Inosine; Isethionic acid; Isethionate; Potassium; D-Lactate; L-Lactate; Lactose; L-Leucine; Leucylleucine; Lipoate; D-Lysine; L-Lysine; L-Lyxose; M-Xylene; D-Malate; L-Malate; Maltose; Maltoheptaose; Maltohexaose.

Boundary reactions, extracellular space, both ways: Maltopentaose; Maltotriose; Maltotetraose; D-Mannose 1-phosphate; D-Mannose 6-phosphate; D-Mannose; 2(alpha-D-Mannosyl)-D-glycerate; Melibiose; Methanol; Met L ala L C8H16N2O3S; D-Methionine; L-Methionine; 1-O-methyl-Beta-D-glucuronate; L methionine R oxide; L Methionine S oxide; L-methionine-R-sulfoxide; L-Methionine Sulfoxide; Magnesium; S-Methyl-L-methionine; Manganese; D-Mannitol 1-phosphate; D-Mannitol; Molybdate; Methanesulfonate; (2R,4S)-2-methyl-2,3,3,4-tetrahydroxytetrahydrofuran; Nitrogen; Nitrous oxide; Sodium; Nicotinate; Ammonium; Nickel; NMN; Nitrite; Nitrate; Nitric oxide; Nonanoate; Novobiocin; O2; Superoxide anion; Oxaloacetate; Octadecanoate (n-C18:0); Octadecenoate (n-C18:1); Octanoate (n-C8:0); D-Ornithine; Ornithine; Orotate; Oxalate; P-methyltoluene; Phenylacetic acid; Phenylacetaldehyde; Phenylethyl alcohol; Phenethylamine; Penicillin G C16H18N2O4S; Pentanesulfonate; Phosphoenolpyruvate; L-Phenylalanine; 10 Phenyldecanoic acid; 7 Phenylheptanoic acid; 6 Phenylhexanoic acid; Protoheme; 9 Phenylnonanoic acid; 8 Phenyloctanoic acid; 5 phenylvaleric acid; Phosphate; Pimelate; (R)-Pantothenate; Propionate (n-C3:0); Propanoyl phosphate; Phosphonate; Diphosphate; Phenylpropanoate; Phosphonate; L-Proline; L-Prolinylglycine; Proline-histidine-glutamine tripeptide; O-Phospho-L-serine; Pseudouridine; Pentanoate; Putrescine; Pyridoxamine; Pyridoxal; Pyridoxine; Pyoverdine P putida specific; Pyruvate; Quinate; Alpha-D-Ribose 5-phosphate; Raffinose; Ribitol; D-Ribose; L-Rhamnose; N Ribosylnicotinamide; Sulfur; Salmochelin-S2; Salmochelin-S2-Fe-III; Salmochelin-S4-Fe-III; Salmochelin-SX; Salicin; D-Sorbitol; Selenate; D-Serine; L-Serine; Serine-glutamine-glycine tripeptide; Siroheme; Shikimate; Selenite; Sulfite; Sulfate; Spermidine; Staphyloferrin A; Staphyloferrin B; Succinate; Sucrose; Sulfoacetate; Sulfoacetate; D-Tagatose; D-tartrate; L-tartrate; Taurine; Thiocyanate; Tetrathionate; Thiamin; L-Threonine; L-Threonine O-3-phosphate; Thymine; Thymidine; Trimethylamine; Trimethylamine N-oxide; 2 4 6 Trinitrotoluene; Toluene; Trehalose; L-Tryptophan; Thiosulfate; Tetradecanoate (n-C14:0); Tetradecenoate (n-C14:1); Trithionate; Tetracycline; Tyramine; L-Tyrosine; Phosphotyrosine; UDP-N-acetyl-D-glucosamine; Undecaprenyl diphosphate; Undecaprenyl phosphate; UDP-N-acetyl-D-galactosamine; UDPglucose; UDPgalactose; UDP-D-glucuronate; UMP; Uracil; Urate; Urea.

Boundary reactions, extracellular space, both ways: Uridine; Vaccenic acid; L-Valine; Vanillin; Vanillate; Xanthine; Xanthosine 5'-phosphate; Xanthosine; D-Xylose; L-Xylulose; Zinc.

Boundary reactions, cytosol, leaves the system: 2-Octaprenyl-6-hydroxyphenol; P-Cresol; S-Adenosyl-4-methylthio-2-oxobutanoate; Heme O C49H56FeN4O5; Lipoate (protein bound); Siroheme.